Inositol phosphate metabolism - Campylobacter jejuni subsp. jejuni ICDCCJ07001
KEGG pathway cjn00562
Organism: Campylobacter jejuni subsp. jejuni ICDCCJ07001 (Prokaryotes > Bacteria > Campylobacterota > Campylobacter)
Derived from the reference map by orthology, which does not show that the pathway is active here.
Class: Metabolism > Carbohydrate metabolism

[Reactions]
* 1D-myo-Inositol 3-phosphate => myo-Inositol. 1D-myo-Inositol 3-phosphate + H2O <=> myo-Inositol + Orthophosphate (R01187, EC 3.1.3.25). Catalysed by myo-inositol-1(or 4)-monophosphatase: ICDCCJ07001_121.
* Inositol 1-phosphate => myo-Inositol. Inositol 1-phosphate + H2O <=> myo-Inositol + Orthophosphate (R01185, EC 3.1.3.25). Catalysed by myo-inositol-1(or 4)-monophosphatase: ICDCCJ07001_121.
* Glycerone phosphate => D-Glyceraldehyde 3-phosphate. D-Glyceraldehyde 3-phosphate <=> Glycerone phosphate (R01015, EC 5.3.1.1). Catalysed by triosephosphate isomerase (TIM): ICDCCJ07001_1332.
* myo-Inositol 4-phosphate => myo-Inositol. myo-Inositol 4-phosphate + H2O <=> myo-Inositol + Orthophosphate (R01186, EC 3.1.3.25). Catalysed by myo-inositol-1(or 4)-monophosphatase: ICDCCJ07001_121.
